One subsystem of FNEB7-bin-3_model_KBase_model (celawson87/reverseEcology), a genome-scale metabolic model of an organism or community that the file does not name: 7 reactions and 8 genes.
The model file names no subsystems; reactions are grouped by the subsystem or pathway that their identifiers have in BiGG, VMH, KEGG or MetaCyc, so a group may be only a fragment of its pathway.

1. ATP:D-ribulose 5-phosphotransferase, EC 2.7.1.16, 2.7.1.47
   ATP + D-Ribulose <=> ADP + H+ + D-Ribulose5-phosphate  (cytosol_0)
   Genes: FNEB7-bin-3.genome.CDS.7497 or FNEB7-bin-3.genome.CDS.4918

2. D xylose aldose ketose isomerase, EC 5.3.1.5
   Xylose <=> D-Lyxulose  (cytosol_0)
   Genes: FNEB7-bin-3.genome.CDS.5127

3. ATP:D-xylulose 5-phosphotransferase, EC 2.7.1.17
   ATP + D-Lyxulose <=> ADP + H+ + D-Xylulose5-phosphate  (cytosol_0)
   Genes: FNEB7-bin-3.genome.CDS.4176

4. UTP:alpha-D-glucose-1-phosphate uridylyltransferase, EC 2.7.7.9
   UTP + Glucose-1-phosphate <=> PPi + UDP-glucose  (cytosol_0)
   Genes: FNEB7-bin-3.genome.CDS.6203

5. UDP glucose NAD 6 oxidoreductase, EC 1.1.1.22
   H2O + 2 NAD + UDP-glucose <=> 2 NADH + 3 H+ + UDPglucuronate  (cytosol_0)
   Genes: FNEB7-bin-3.genome.CDS.6700

6. L-Arabitol:NADP+ 1-oxidoreductase, EC 1.1.1.21
   NADP + L-Lyxitol <=> NADPH + H+ + L-Arabinose  (cytosol_0)
   Genes: FNEB7-bin-3.genome.CDS.6939

7. L Arabinose aldose ketose isomerase, EC 5.3.1.4
   L-Arabinose <=> L-Ribulose  (cytosol_0)
   Genes: FNEB7-bin-3.genome.CDS.6577

Genes: FNEB7-bin-3.genome.CDS.6700, FNEB7-bin-3.genome.CDS.4176, FNEB7-bin-3.genome.CDS.7497, FNEB7-bin-3.genome.CDS.4918, FNEB7-bin-3.genome.CDS.6577, FNEB7-bin-3.genome.CDS.5127, FNEB7-bin-3.genome.CDS.6203, FNEB7-bin-3.genome.CDS.6939

Subsystem: Pentose and glucuronate interconversions